Geraniol degradation in Escherichia coli 97 0003
Subsystem of AGORA2 Escherichia coli 97 0003, a genome-scale metabolic model of Escherichia coli 97 0003, version 2.01. It holds 4 reactions and 8 genes.

1. geranyl-diphosphate diphosphate-lyase [(3R)-linalool-forming]
   Geranyl diphosphate + H2O <=> (3R)-Linalool + Diphosphate  (cytosol)
   Genes: WP_000424181.1 or EC970003_RS17900

2. geranial:NAD+ oxidoreductase
   H2O + NAD+ + trans-Citral <=> Geranic acid + 2 H+ + NADH  (cytosol)
   Genes: WP_000799956.1 or EC970003_RS04655

3. 3-hydroxy-5-methylhex-4-enoyl-CoA:NAD+ oxidoreductase
   3-Hydroxy-5-methylhex-4-enoyl-CoA + NAD+ <=> 5-Methyl-3-oxo-4-hexenoyl-CoA + H+ + NADH  (cytosol)
   Genes: EC970003_RS09675 or EC970003_RS02325

4. 3-hydroxy-3-(4-methylpent-3-en-1-yl)glutaryl-CoA acetate-lyase
   3-Hydroxy-3-(4-methylpent-3-en-1-yl)glutaryl-CoA <=> 7-Methyl-3-oxo-6-octenoyl-CoA + Acetate  (cytosol)
   Genes: EC970003_RS05335 or WP_000224714.1